One subsystem of bin67.mdl (vicru93/Community-scale-metabolic-modelling-in-AD), a genome-scale metabolic model of an organism or community that the file does not name: 7 reactions and 4 genes.
The model file names no subsystems; reactions are grouped by the subsystem or pathway that their identifiers have in BiGG, VMH, KEGG or MetaCyc, so a group may be only a fragment of its pathway.

reaction | equation | compartment | EC | gene rule | PMID
L-glutamine:D-fructose-6-phosphate isomerase (deaminating) | L-Glutamine + D-fructose-6-phosphate <=> L-Glutamate + D-Glucosamine phosphate | cytosol | 2.6.1.16 | bin67.fa_assembly.RAST.CDS.426_mRNA and bin67.fa_assembly.RAST.CDS.426 | -
(S)-1-pyrroline-5-carboxylate:NAD+ oxidoreductase | NADH + L-Glutamate + H+ => 2 H2O + NAD + 1-Pyrroline-5-carboxylate | cytosol | 1.5.1.12 | - | -
Carbon-dioxide:ammonia ligase (ADP-forming,carbamate-phosphorylating) | H2O + 2 ATP + CO2 + NH3 => 2 ADP + Phosphate + 3 H+ + Carbamoylphosphate | cytosol | 6.3.4.16 | bin67.fa_assembly.RAST.CDS.419_mRNA and bin67.fa_assembly.RAST.CDS.419 | -
L-Aspartate:ammonia ligase (AMP-forming) | ATP + NH3 + L-Aspartate => PPi + AMP + 2 H+ + L-Asparagine | cytosol | 6.3.5.4, 6.3.1.1 | - | -
L-Glutamate:NAD+ oxidoreductase (deaminating) | NADH + NH3 + 2-Oxoglutarate + H+ => H2O + NAD + L-Glutamate | cytosol | 1.4.1.2, 1.4.1.4, 1.4.1.3 | - | -
L-Citrulline:L-aspartate ligase (AMP-forming) | Citrulline + ATP + L-Aspartate => PPi + AMP + 2 H+ + L-Argininosuccinate | cytosol | 6.3.4.5 | - | -
2-(Nomega-L-arginino)succinate arginine-lyase (fumarate-forming) | L-Argininosuccinate => Fumarate + L-Arginine | cytosol | 4.3.2.1 | - | -

Subsystem: Alanine, aspartate and glutamate metabolism